# O-Antigen nucleotide sugar biosynthesis - Streptococcus agalactiae GD201008-001 (serotype Ia)
KEGG pathway sgc00541
Organism: Streptococcus agalactiae GD201008-001 (serotype Ia) (Prokaryotes > Bacteria > Bacilli > Streptococcus)
The steps and any description are KEGG's general ones. This genome's genes are matched to them by orthology.
Class: Metabolism > Glycan biosynthesis and metabolism

The O-antigen is a repetitive glycan polymer with a repeat unit of two to six sugar residues, and comprises the outermost and immunogenic domain of the lipopolysaccharide (map00540). Most of the sugar residues are derived from nucleotide sugars and the genes for their biosynthesis seem to be well conserved among Gram-negative bacterial species. They include UDP-sugars synthesized from Glc-1P via UDP-Glc or from GlcNAc-1P via UDP-GlcNAc, GDP-sugars synthesized from Fru-6P via GDP-Man, and dTDP-sugars and CDP-sugars synthesized from Glc-1P via dTDP-Glc and CDP-Glc, respectively. CMP-sugars are also synthesized from UDP-GlcNAc. The O-antigen nucleotide sugar biosynthesis genes often form gene clusters with glycosyltransferase genes and other processing genes such as for translocation and polymerization.

dTDP-L-Rha biosynthesis, Glc-1P => dTDP-L-Rha (module M00793, complete in this genome)
Step 1: D-Glucose 1-phosphate => dTDP-glucose. dTTP + D-Glucose 1-phosphate <=> Diphosphate + dTDP-glucose (R02328, EC 2.7.7.24). Catalysed by glucose-1-phosphate thymidylyltransferase: rfbA (A964_1173).
Step 2: dTDP-glucose => dTDP-4-oxo-6-deoxy-D-glucose. dTDP-glucose <=> dTDP-4-oxo-6-deoxy-D-glucose + H2O (R06513, EC 4.2.1.46). Catalysed by dTDP-glucose 4,6-dehydratase: rfbB (A964_1171).
Step 3: dTDP-4-oxo-6-deoxy-D-glucose <=> dTDP-4-dehydro-beta-L-rhamnose (R06514, EC 5.1.3.13). Catalysed by dTDP-4-dehydrorhamnose 3,5-epimerase: rfbC (A964_1172).
Step 4: dTDP-4-dehydro-beta-L-rhamnose => dTDP-L-rhamnose. dTDP-L-rhamnose + NADP+ <=> dTDP-4-dehydro-beta-L-rhamnose + NADPH + H+ (R02777, EC 1.1.1.133). Catalysed by dTDP-4-dehydrorhamnose reductase: rfbD (A964_1339).

CMP-Neu5Ac biosynthesis, bacteria, UDP-GlcNAc => CMP-Neu5Ac (module M00922, complete in this genome)
Step 1: UDP-N-acetyl-alpha-D-glucosamine => N-Acetyl-D-mannosamine. UDP-N-acetyl-alpha-D-glucosamine + H2O <=> N-Acetyl-D-mannosamine + UDP (R00414, EC 3.2.1.183). Catalysed by UDP-N-acetylglucosamine 2-epimerase (hydrolysing): wecB (A964_1133).
Step 2: N-Acetyl-D-mannosamine => N-Acetylneuraminate. N-Acetylneuraminate + Orthophosphate <=> N-Acetyl-D-mannosamine + Phosphoenolpyruvate + H2O (R01804, EC 2.5.1.56). Catalysed by N-acetylneuraminate synthase: neuB (A964_1134).
Step 3: N-Acetylneuraminate <=> CMP-N-acetylneuraminate. CTP + N-Acetylneuraminate <=> Diphosphate + CMP-N-acetylneuraminate (R01117, EC 2.7.7.43). Catalysed by N-acylneuraminate cytidylyltransferase: neuA (A964_1131).

Further reactions
* N-Acetyl-D-mannosamine 6-phosphate <=> N-Acetylneuraminate 9-phosphate. N-Acetylneuraminate 9-phosphate + Orthophosphate <=> N-Acetyl-D-mannosamine 6-phosphate + Phosphoenolpyruvate + H2O (R04435, EC 2.5.1.56). Catalysed by N-acetylneuraminate synthase: neuB.
* N-Glycoloyl-neuraminate <=> CMP-N-glycoloylneuraminate. CTP + N-Glycoloyl-neuraminate <=> Diphosphate + CMP-N-glycoloylneuraminate (R04215, EC 2.7.7.43). Catalysed by N-acylneuraminate cytidylyltransferase: neuA.
* D-Glucose 1-phosphate <=> UDP-glucose. UTP + D-Glucose 1-phosphate <=> Diphosphate + UDP-glucose (R00289, EC 2.7.7.9). Catalysed by UTP--glucose-1-phosphate uridylyltransferase: galU (A964_0412).
* N-Acetyl-alpha-D-glucosamine 1-phosphate => UDP-N-acetyl-alpha-D-glucosamine. UTP + N-Acetyl-alpha-D-glucosamine 1-phosphate <=> Diphosphate + UDP-N-acetyl-alpha-D-glucosamine (R00416, EC 2.7.7.23). Catalysed by bifunctional UDP-N-acetylglucosamine pyrophosphorylase / glucosamine-1-phosphate N-acetyltransferase: glmU (A964_1445).

Other genes on the map
* galE (A964_0466): UDP-glucose 4-epimerase [K01784; EC 5.1.3.2]
* galE (A964_1782): UDP-glucose 4-epimerase [K01784; EC 5.1.3.2]
* manA (A964_1592): mannose-6-phosphate isomerase [K01809; EC 5.3.1.8]

Compounds on the reference map, across all species
UDP-glucose; UDP-N-acetyl-alpha-D-glucosamine; UDP-alpha-D-galactose; D-Fructose 6-phosphate; GDP-mannose; D-Glucose 1-phosphate; CMP-N-acetylneuraminate; UDP-glucuronate; UDP-N-acetyl-D-galactosamine; N-Acetylneuraminate; D-Mannose 6-phosphate; GDP-L-fucose; CDP-glucose; UDP-D-galacturonate; D-Mannose 1-phosphate; N-Acetyl-D-mannosamine; dTDP-4-dehydro-beta-L-rhamnose; dTDP-glucose; UDP-N-acetyl-D-mannosamine; CDP-4-dehydro-6-deoxy-D-glucose; GDP-4-dehydro-6-deoxy-D-mannose; CDP-abequose; UDP-L-iduronate; GDP-6-deoxy-D-talose; GDP-6-deoxy-D-mannose; dTDP-6-deoxy-beta-L-talose; dTDP-L-rhamnose; CDP-3,6-dideoxy-D-glucose; CDP-3,6-dideoxy-D-mannose; UDP-alpha-D-galactofuranose; dTDP-4-amino-4,6-dideoxy-D-glucose; CDP-4-dehydro-3,6-dideoxy-D-glucose; dTDP-4-amino-4,6-dideoxy-D-galactose; N-Acetyl-alpha-D-glucosamine 1-phosphate; UDP-N-acetyl-2-amino-2-deoxy-D-glucuronate; UDP-2-acetamido-4-dehydro-2,6-dideoxyglucose; UDP-2-acetamido-4-amino-2,4,6-trideoxy-alpha-D-glucose; dTDP-4-acetamido-4,6-dideoxy-D-glucose; UDP-N-acetyl-D-mannosaminouronate; dTDP-D-fucose; dTDP-4-oxo-6-deoxy-D-glucose; dTDP-3-oxo-6-deoxy-D-glucose; dTDP-3-amino-3,6-dideoxy-D-glucose; UDP-N-acetyl-D-galactosaminuronic acid; CDP-4-dehydro-3,6-dideoxy-D-glucose epimer; CDP-ascarylose; UDP-2,3-diacetamido-2,3-dideoxy-alpha-D-glucuronate; UDP-2,3-diacetamido-2,3-dideoxy-alpha-D-mannuronate; UDP-2-acetamido-2,6-dideoxy-beta-L-arabino-hexos-4-ulose; dTDP-3-amino-3,6-dideoxy-alpha-D-galactopyranose; dTDP-3-dehydro-6-deoxy-alpha-D-galactopyranose; UDP-4-amino-4,6-dideoxy-N-acetyl-beta-L-altrosamine; UDP-2,4-bis(acetamido)-2,4,6-trideoxy-beta-L-altropyranose; 2,4-Bis(acetamido)-2,4,6-trideoxy-beta-L-altropyranose; Pseudaminic acid; CMP-pseudaminic acid; dTDP-3-acetamido-3,6-dideoxy-alpha-D-galactopyranose; UDP-2-acetamido-3-amino-2,3-dideoxy-alpha-D-glucuronate; UDP-2-acetamido-2-deoxy-alpha-D-ribo-hex-3-uluronate; dTDP-4-acetamido-4,6-dideoxy-alpha-D-galactose; GDP-4-dehydro-3,6-dideoxy-alpha-D-mannose; GDP-beta-L-colitose; GDP-4-amino-4,6-dideoxy-alpha-D-mannose; GDP-4-acetamido-4,6-dideoxy-alpha-D-mannose; dTDP-alpha-D-fucofuranose; UDP-2-acetamido-2,6-dideoxy-beta-L-talose; UDP-2-acetamido-2,6-dideoxy-beta-L-lyxo-4-hexulose; UDP-N-acetyl-beta-L-fucosamine; UDP-2-acetamido-2-deoxy-alpha-D-galacturonamide; UDP-2,3-dideoxy-2-acetamido-3-acetamidino-alpha-D-mannuronic acid; UDP-2-acetamido-4-(D-alanylamino)-2,4,6-trideoxy-alpha-D-glucopyranose; UDP-2-acetamido-4-(D-alanylamino)-2,4,6-trideoxy-alpha-D-mannopyranose; 2-Acetamido-4-(D-alanylamino)-2,4,6-trideoxy-D-mannopyranose; 5-N-Acetyl-7-N-(D-alanyl)-legionaminic acid; CMP-5-N-acetyl-7-N-(D-alanyl)-legionaminic acid; UDP-2,4-diacetamido-2,4,6-trideoxy-beta-L-idose; UDP-2,4-diacetamido-2,4,6-trideoxy-beta-L-gulose; 2,4-Diacetamido-2,4,6-trideoxy-beta-L-gulose; 5,7-Diacetamido-3,5,7,9-tetradeoxy-L-glycero-D-galacto-non-2-ulosonic acid; CMP-5,7-diacetamido-3,5,7,9-tetradeoxy-L-glycero-D-galacto-non-2-ulosonic acid; dTDP-3-acetamido-3,6-dideoxy-alpha-D-glucose; UDP-2-acetamido-2,6-dideoxy-beta-L-mannose; UDP-2-acetamido-2,6-dideoxy-beta-L-glucose; UDP-2-acetamido-2,6-dideoxy-alpha-D-galactose; UDP-2-acetamido-2,6-dideoxy-alpha-D-glucose; UDP-2,6-dideoxy-2-acetamidino-beta-L-galactose; UDP-4-amino-4,6-dideoxy-N-acetyl-beta-L-idosamine; GDP-N-formyl-alpha-D-perosamine; UDP-2-acetamido-4-amino-2,4,6-trideoxy-D-galactose; UDP-2-acetamido-2-deoxy-L-altruronic acid

Modules complete in this genome
* dTDP-L-Rha biosynthesis, Glc-1P => dTDP-L-Rha (M00793)
* CMP-Neu5Ac biosynthesis, bacteria, UDP-GlcNAc => CMP-Neu5Ac (M00922)

Related pathways
* Amino sugar and nucleotide sugar metabolism
